# Cardiolipin Biosynthesis CL(i-13:0/15:0/a-21:0/24:0) (SMP0311955)

Organism: Mus musculus
Category: Metabolite Pathway / Metabolic

## Summary
Cardiolipin (CL) is an important component of the inner mitochondrial membrane where it constitutes about 20% of the total lipid composition. It is essential for the optimal function of numerous enzymes that are involved in mitochondrial energy metabolism (Wikipedia). Cardiolipin biosynthesis occurs mainly in the mitochondria, but there also exists an alternative synthesis route for CDP-diacylglycerol that takes place in the endoplasmic reticulum. This second route may supplement this pathway. All membrane-localized enzymes are coloured dark green in the image. First, dihydroxyacetone phosphate (or glycerone phosphate) from glycolysis is used by the cytosolic enzyme glycerol-3-phosphate dehydrogenase [NAD(+)] to synthesize sn-glycerol 3-phosphate. Second, the mitochondrial outer membrane enzyme glycerol-3-phosphate acyltransferase esterifies an acyl-group to the sn-1 position of sn-glycerol 3-phosphate to form 1-acyl-sn-glycerol 3-phosphate (lysophosphatidic acid or LPA). Third, the enzyme 1-acyl-sn-glycerol-3-phosphate acyltransferase converts LPA into phosphatidic acid (PA or 1,2-diacyl-sn-glycerol 3-phosphate) by esterifying an acyl-group to the sn-2 position of the glycerol backbone. PA is then transferred to the inner mitochondrial membrane to continue cardiolipin synthesis. Fourth, magnesium-dependent phosphatidate cytidylyltransferase catalyzes the conversion of PA into CDP-diacylglycerol. Fifth, CDP-diacylglycerol--glycerol-3-phosphate 3-phosphatidyltransferase synthesizes phosphatidylglycerophosphate (PGP). Sixth, phosphatidylglycerophosphatase and protein-tyrosine phosphatase dephosphorylates PGP to form phosphatidylglycerol (PG). Last, cardiolipin synthase catalyzes the synthesis of cardiolipin by transferring a phosphatidyl group from a second CDP-diacylglycerol to PG. It requires a divalent metal cation cofactor.

## Proteins
Glycerol-3-phosphate dehydrogenase [NAD(+)], cytoplasmic (Gpd1, P13707); Glycerol-3-phosphate dehydrogenase [NAD(+)], cytoplasmic (Gpd1, Q5DTS5); 1-Acyl-sn-glycerol-3-phosphate acyltransferase epsilon (Agpat5, Q9D1E8); 1-acyl-sn-glycerol-3-phosphate acyltransferase epsilon (Agpat5, Q8CGN6); Phosphatidate cytidylyltransferase 2 (Cds2, Q99L43); Phosphatidate cytidylyltransferase 2 (Cds2, Q6NSU1); CDP-diacylglycerol--glycerol-3-phosphate 3-phosphatidyltransferase, mitochondrial (Pgs1, Q8BHF7); CDP-diacylglycerol--glycerol-3-phosphate 3-phosphatidyltransferase, mitochondrial (Pgs1, Q8R4R7); Phosphatidylglycerophosphatase and protein-tyrosine phosphatase 1 (Ptpmt1, Q66GT5); Phosphatidylglycerophosphatase and protein-tyrosine phosphatase 1 (Ptpmt1, Q9D622); Glycerol-3-phosphate acyltransferase; Cardiolipin synthase

## Genes in the diagram
Gpam, Crls1

## Metabolites
Coenzyme A; Cytidine monophosphate; Cytidine triphosphate; Dihydroxyacetone phosphate; Glycerol 3-phosphate; Hydrogen Ion; Isotridecanoyl-CoA; LysoPA(i-13:0/0:0); NAD; NADH; Pentadecanoyl-CoA; PG(16:0/16:0); Phosphate; Pyrophosphate; Water

## Reactions among these elements
1. Dihydroxyacetone phosphate + NADH => Glycerol 3-phosphate + NAD; catalyst: Glycerol-3-phosphate dehydrogenase [NAD(+)], cytoplasmic (Gpd1)
2. Isotridecanoyl-CoA + Glycerol 3-phosphate => Coenzyme A + LysoPA(i-13:0/0:0); catalyst: Glycerol-3-phosphate acyltransferase

## References
PMID 3027100, PMID 3755721, PMID 3015943, PMID 1721057, PMID 16682971, PMID 16141072